A KEGG organism pathway
Organism: Yersinia pestis PBM19 (Prokaryotes > Bacteria > Enterobacteria > Yersinia)
The steps and any description are KEGG's general ones. This genome's genes are matched to them by orthology.

Reaction sequence 1
1) Chorismate <=> Isochorismate (R01717, EC 5.4.4.2). Catalysed by menaquinone-specific isochorismate synthase: menF (CH59_64).
2) Isochorismate => 2-Succinyl-5-enolpyruvyl-6-hydroxy-3-cyclohexene-1-carboxylate. Isochorismate + 2-Oxoglutarate <=> 2-Succinyl-5-enolpyruvyl-6-hydroxy-3-cyclohexene-1-carboxylate + CO2 (R08165, EC 2.2.1.9). Catalysed by 2-succinyl-5-enolpyruvyl-6-hydroxy-3-cyclohexene-1-carboxylate synthase: menD (CH59_63).
3) 2-Succinyl-5-enolpyruvyl-6-hydroxy-3-cyclohexene-1-carboxylate => (1R,6R)-6-Hydroxy-2-succinylcyclohexa-2,4-diene-1-carboxylate. 2-Succinyl-5-enolpyruvyl-6-hydroxy-3-cyclohexene-1-carboxylate <=> (1R,6R)-6-Hydroxy-2-succinylcyclohexa-2,4-diene-1-carboxylate + Pyruvate (R08166, EC 4.2.99.20). Catalysed by 2-succinyl-6-hydroxy-2,4-cyclohexadiene-1-carboxylate synthase: menH (CH59_62).
4) (1R,6R)-6-Hydroxy-2-succinylcyclohexa-2,4-diene-1-carboxylate => 2-Succinylbenzoate. 2-Succinylbenzoate + H2O <=> (1R,6R)-6-Hydroxy-2-succinylcyclohexa-2,4-diene-1-carboxylate (R04031, EC 4.2.1.113). Catalysed by o-succinylbenzoate synthase: menC (CH59_60).
5) 2-Succinylbenzoate => 2-Succinylbenzoyl-CoA. ATP + 2-Succinylbenzoate + CoA <=> AMP + Diphosphate + 2-Succinylbenzoyl-CoA (R04030, EC 6.2.1.26). Catalysed by o-succinylbenzoate---CoA ligase: menE (CH59_59).
6) 2-Succinylbenzoyl-CoA <=> 1,4-Dihydroxy-2-naphthoyl-CoA. 2-Succinylbenzoyl-CoA <=> 1,4-Dihydroxy-2-naphthoyl-CoA + H2O (R07263, EC 4.1.3.36). Catalysed by naphthoate synthase: menB (CH59_61).
7) 1,4-Dihydroxy-2-naphthoyl-CoA => 1,4-Dihydroxy-2-naphthoate. 1,4-Dihydroxy-2-naphthoyl-CoA + H2O <=> 1,4-Dihydroxy-2-naphthoate + CoA (R07262, EC 3.1.2.28). Catalysed by 1,4-dihydroxy-2-naphthoyl-CoA hydrolase: ydiI (CH59_4240).
8) 1,4-Dihydroxy-2-naphthoate + all-trans-Polyprenyl diphosphate => Demethylmenaquinol. all-trans-Polyprenyl diphosphate + 1,4-Dihydroxy-2-naphthoate <=> Demethylmenaquinol + Diphosphate + CO2 (R10757, EC 2.5.1.74). Catalysed by 1,4-dihydroxy-2-naphthoate polyprenyltransferase: menA (CH59_2196).
9) Demethylmenaquinol => Menaquinol. Demethylmenaquinol + S-Adenosyl-L-methionine <=> Menaquinol + S-Adenosyl-L-homocysteine (R09736, EC 2.1.1.163). Catalysed by demethylmenaquinone methyltransferase / 2-methoxy-6-polyprenyl-1,4-benzoquinol methylase: ubiE (CH59_1716).

Reaction sequence 2
1) Chorismate <=> 4-Hydroxybenzoate. 4-Hydroxybenzoate + Pyruvate <=> Chorismate (R01302, EC 4.1.3.40). Catalysed by chorismate lyase: CH59_1554.
2) 4-Hydroxybenzoate + all-trans-Polyprenyl diphosphate => 4-Hydroxy-3-polyprenylbenzoate. all-trans-Polyprenyl diphosphate + 4-Hydroxybenzoate <=> 4-Hydroxy-3-polyprenylbenzoate + Diphosphate (R05000, EC 2.5.1.39). Catalysed by 4-hydroxybenzoate polyprenyltransferase: ubiA (CH59_1553).
3) 4-Hydroxy-3-polyprenylbenzoate => 2-Polyprenylphenol. 2-Polyprenylphenol + CO2 <=> 4-Hydroxy-3-polyprenylbenzoate (R04985, EC 4.1.1.98). Catalysed by 4-hydroxy-3-polyprenylbenzoate decarboxylase: CH59_1703; flavin prenyltransferase: CH59_3660.
4) 2-Polyprenylphenol => 2-Polyprenyl-6-hydroxyphenol. 2-Polyprenylphenol + NADPH + H+ + Oxygen <=> 2-Polyprenyl-6-hydroxyphenol + NADP+ + H2O (R08768, EC 1.14.13.240). Catalysed by 2-polyprenylphenol 6-hydroxylase: CH59_956.
5) 2-Polyprenyl-6-hydroxyphenol => 2-Polyprenyl-6-methoxyphenol. 2-Polyprenyl-6-hydroxyphenol + S-Adenosyl-L-methionine <=> 2-Polyprenyl-6-methoxyphenol + S-Adenosyl-L-homocysteine (R08769, EC 2.1.1.222). Catalysed by 2-polyprenyl-6-hydroxyphenyl methylase / 3-demethylubiquinone-9 3-methyltransferase: ubiG (CH59_629).
6) 2-Polyprenyl-6-methoxyphenol => 2-Methoxy-6-all-trans-polyprenyl-1,4-benzoquinol. 2-Polyprenyl-6-methoxyphenol + Oxygen <=> 2-Methoxy-6-all-trans-polyprenyl-1,4-benzoquinol + H2O (R12658, EC 1.14.13.-). Catalysed by 2-octaprenyl-6-methoxyphenol hydroxylase: ubiH (CH59_955).
7) 2-Methoxy-6-all-trans-polyprenyl-1,4-benzoquinol => 5-Methoxy-2-methyl-3-(all-trans-polyprenyl)benzene-1,4-diol. S-Adenosyl-L-methionine + 2-Methoxy-6-all-trans-polyprenyl-1,4-benzoquinol <=> S-Adenosyl-L-homocysteine + 5-Methoxy-2-methyl-3-(all-trans-polyprenyl)benzene-1,4-diol (R09737, EC 2.1.1.201). Catalysed by demethylmenaquinone methyltransferase / 2-methoxy-6-polyprenyl-1,4-benzoquinol methylase: ubiE.
8) 5-Methoxy-2-methyl-3-(all-trans-polyprenyl)benzene-1,4-diol => 3-Demethylubiquinol. 5-Methoxy-2-methyl-3-(all-trans-polyprenyl)benzene-1,4-diol + Reduced acceptor + Oxygen <=> 3-Demethylubiquinol + Acceptor + H2O (R12067, EC 1.14.99.60). Catalysed by 3-demethoxyubiquinol 3-hydroxylase: CH59_3494.
9) 3-Demethylubiquinol => Ubiquinol. S-Adenosyl-L-methionine + 3-Demethylubiquinol <=> S-Adenosyl-L-homocysteine + Ubiquinol (R12657, EC 2.1.1.64). Catalysed by 2-polyprenyl-6-hydroxyphenyl methylase / 3-demethylubiquinone-9 3-methyltransferase: ubiG.

Further reactions
- Phylloquinone => Phylloquinol. Phylloquinone + NADH + H+ <=> Phylloquinol + NAD+ (R03816, EC 1.6.5.2). Catalysed by NAD(P)H dehydrogenase (quinone): wrbA (CH59_3309); NAD(P)H dehydrogenase (quinone): CH59_192.
- Links 2-Polyprenyl-3-methyl-6-methoxy-1,4-benzoquinone and 2-Polyprenyl-3-methyl-5-hydroxy-6-methoxy-1,4-benzoquinone. 2-Polyprenyl-3-methyl-6-methoxy-1,4-benzoquinone + Reduced acceptor + Oxygen <=> 2-Polyprenyl-3-methyl-5-hydroxy-6-methoxy-1,4-benzoquinone + Acceptor + H2O (R08775, EC 1.14.13.-). Catalysed by 3-demethoxyubiquinol 3-hydroxylase: CH59_3494.
- Menaquinone => Menaquinol. Menaquinone + H+ + NADH <=> Menaquinol + NAD+ (R02964, EC 1.6.5.2). Catalysed by NAD(P)H dehydrogenase (quinone): wrbA; NAD(P)H dehydrogenase (quinone): CH59_192.
- 2-Polyprenyl-6-methoxyphenol + Oxygen <=> 2-Polyprenyl-6-methoxy-1,4-benzoquinone + H2O (R08773, EC 1.14.13.-). Catalysed by 2-octaprenyl-6-methoxyphenol hydroxylase: ubiH.
- 2-Polyprenyl-6-methoxy-1,4-benzoquinone + S-Adenosyl-L-methionine <=> 2-Polyprenyl-3-methyl-6-methoxy-1,4-benzoquinone + S-Adenosyl-L-homocysteine (R08774). Catalysed by demethylmenaquinone methyltransferase / 2-methoxy-6-polyprenyl-1,4-benzoquinol methylase: ubiE.

The pathway described above: Ubiquinone and other terpenoid-quinone biosynthesis - Yersinia pestis PBM19
KEGG pathway ypw00130
Class: Metabolism > Metabolism of cofactors and vitamins

Modules complete in this genome
- Menaquinone biosynthesis, chorismate (+ polyprenyl-PP) => menaquinol (M00116)
- Ubiquinone biosynthesis, prokaryotes, chorismate (+ polyprenyl-PP) => ubiquinol (M00117)
- Ubiquinone biosynthesis, O2-independent, prokaryotes, chorismate (+ polyprenyl-PP) => ubiquinol (M00989)
